C_symbiosum (DriesClose/Validation-PaRMMoSaHN): salinosporamide A biosynthesis
Organism: an organism or community that the file does not name
12 reactions and 4 genes.

reaction | equation | compartment | EC | gene rule | PMID
rxn01138_c0: Adenosine:phosphate alpha-D-ribosyltransferase | Phosphate + Adenosine <=> Adenine + Ribose 1-phosphate | cytosol | 2.4.2.1 | NOEMGP_01400 or NOEMGP_02775 | -
rxn01859_c0: Deoxyadenosine:orthophosphate ribosyltransferase | Phosphate + Deoxyadenosine <=> Adenine + deoxyribose-1-phosphate | cytosol | 2.4.2.1 | NOEMGP_01400 or NOEMGP_02775 | -
rxn01446_c0: Deoxyguanosine:orthophosphate ribosyltransferase | Phosphate + Deoxyguanosine <=> Guanine + deoxyribose-1-phosphate | cytosol | 2.4.2.2, 2.4.2.4 | NOEMGP_01400 or NOEMGP_02775 or NOEMGP_05580 | -
rxn01548_c0: guanosine:phosphate alpha-D-ribosyltransferase | Phosphate + Guanosine <=> Ribose 1-phosphate + Guanine | cytosol | 2.4.2.1 | NOEMGP_01400 or NOEMGP_02775 | -
rxn01358_c0: inosine:phosphate alpha-D-ribosyltransferase | Phosphate + Inosine <=> Ribose 1-phosphate + HYXN | cytosol | 2.4.2.1 | NOEMGP_01400 or NOEMGP_02775 | -
rxn01985_c0: Deoxyinosine:orthophosphate ribosyltransferase | Phosphate + Deoxyinosine <=> HYXN + deoxyribose-1-phosphate | cytosol | 2.4.2.2, 2.4.2.4 | NOEMGP_01400 or NOEMGP_02775 or NOEMGP_05580 | -
rxn01799_c0: deoxyuridine:orthophosphate 2-deoxy-D-ribosyltransferase | Phosphate + Deoxyuridine <=> Uracil + deoxyribose-1-phosphate | cytosol | 2.4.2.2, 2.4.2.4 | NOEMGP_01400 or NOEMGP_02775 or NOEMGP_05580 | -
rxn01684_c0: purine-nucleoside:phosphate ribosyltransferase | Phosphate + Nebularine <=> Ribose 1-phosphate + Purine | cytosol | 2.4.2.1 | NOEMGP_01400 or NOEMGP_02775 | -
rxn01256_c0: Chorismate pyruvatemutase | Chorismate => Prephenate | cytosol | 5.4.99.5 | NOEMGP_08750 | -
rxn01646_c0: N-Ribosylnicotinamide:orthophosphate ribosyltransferase | Phosphate + N-Ribosylnicotinamide => H+ + Ribose 1-phosphate + Nicotinamide | cytosol | 2.4.2.1 | NOEMGP_01400 or NOEMGP_02775 | -
rxn01647_c0: Nicotinate D-ribonucleoside:orthophosphate ribosyltransferase | Phosphate + Nicotinate D-ribonucleoside => H+ + Ribose 1-phosphate + Niacin | cytosol | 2.4.2.1 | NOEMGP_01400 or NOEMGP_02775 | -
rxn01649_c0: Xanthosine:orthophosphate ribosyltransferase | Phosphate + Xanthosine => Ribose 1-phosphate + XAN | cytosol | 2.4.2.1 | NOEMGP_01400 or NOEMGP_02775 | -